Phenylalanine, tyrosine and tryptophan biosynthesis in Psychrobacter sp.
Subsystem of Psychrobacter_sp__A36_bc80__testmultiplegenomes_RAST_fbamodel_SEED_model (TheMEMOLab/SalmonMicrobialGenomeAtlas_SMGA), a genome-scale metabolic model of Psychrobacter sp.. It holds 19 reactions and 21 genes.
The model file names no subsystems; reactions are grouped by the subsystem or pathway that their identifiers have in BiGG, VMH, KEGG or MetaCyc, so a group may be only a fragment of its pathway.

1. ATP:shikimate 3-phosphotransferase, EC 2.7.1.71
   ATP + Shikimate -> ADP + H+ + 3-phosphoshikimate  (cytosol_0)
   Genes: Psychrobacter_sp._A36_bc80__testmultiplegenomes.RAST.CDS.1298

2. Phosphoenolpyruvate 3 phosphoshikimate 5 O 1 carboxyvinyl transferase, EC 2.5.1.19
   Phosphoenolpyruvate + 3-phosphoshikimate <-> Phosphate + 5-O--1-Carboxyvinyl-3-phosphoshikimate  (cytosol_0)
   Genes: (Psychrobacter_sp._A36_bc80__testmultiplegenomes.RAST.CDS.2422 or Psychrobacter_sp._A36_bc80__testmultiplegenomes.RAST.CDS.2421) or (Psychrobacter_sp._A36_bc80__testmultiplegenomes.RAST.CDS.2421 or Psychrobacter_sp._A36_bc80__testmultiplegenomes.RAST.CDS.2422)

3. 5 O 1 Carboxyvinyl 3 phosphoshikimate phosphate lyase chorismate forming, EC 4.2.3.5
   5-O--1-Carboxyvinyl-3-phosphoshikimate -> Phosphate + Chorismate  (cytosol_0)
   Genes: Psychrobacter_sp._A36_bc80__testmultiplegenomes.RAST.CDS.2036

4. Chorismate pyruvate-lyase (amino-accepting), EC 4.1.3.27
   L-Glutamine + Chorismate -> Pyruvate + L-Glutamate + H+ + Anthranilate  (cytosol_0)
   Genes: (Psychrobacter_sp._A36_bc80__testmultiplegenomes.RAST.CDS.3912 or Psychrobacter_sp._A36_bc80__testmultiplegenomes.RAST.CDS.1658) and (Psychrobacter_sp._A36_bc80__testmultiplegenomes.RAST.CDS.2751 or Psychrobacter_sp._A36_bc80__testmultiplegenomes.RAST.CDS.1657 or Psychrobacter_sp._A36_bc80__testmultiplegenomes.RAST.CDS.1656)

5. N 5 Phospho D ribosylanthranilate pyrophosphate phosphoribosyl transferase, EC 2.4.2.18
   Anthranilate + PRPP -> PPi + H+ + N-5-phosphoribosyl-anthranilate  (cytosol_0)
   Genes: Psychrobacter_sp._A36_bc80__testmultiplegenomes.RAST.CDS.2753 or Psychrobacter_sp._A36_bc80__testmultiplegenomes.RAST.CDS.2752

6. N-(5-Phospho-beta-D-ribosyl)anthranilate ketol-isomerase, EC 5.3.1.24
   N-5-phosphoribosyl-anthranilate <-> 1-(2-carboxyphenylamino)-1-deoxyribulose 5-phosphate  (cytosol_0)
   Genes: Psychrobacter_sp._A36_bc80__testmultiplegenomes.RAST.CDS.3817

7. 1 2 Carboxyphenylamino 1 deoxy D ribulose 5 phosphate carboxy lyasecyclizing, EC 4.1.1.48
   H+ + 1-(2-carboxyphenylamino)-1-deoxyribulose 5-phosphate -> H2O + CO2 + Indoleglycerol phosphate  (cytosol_0)
   Genes: Psychrobacter_sp._A36_bc80__testmultiplegenomes.RAST.CDS.2754

8. 1S 2R 1 C indol 3 ylglycerol 3 phosphate D glyceraldehyde 3 phosphate lyase, EC 4.1.2.8, 4.2.1.20
   Indoleglycerol phosphate <-> Glyceraldehyde3-phosphate + indol  (cytosol_0)
   Genes: Psychrobacter_sp._A36_bc80__testmultiplegenomes.RAST.CDS.3814 and Psychrobacter_sp._A36_bc80__testmultiplegenomes.RAST.CDS.3816

9. L serine hydro lyase adding indole L tryptophan forming, EC 4.2.1.122, 4.2.1.20
   L-Serine + indol -> H2O + L-Tryptophan  (cytosol_0)
   Genes: Psychrobacter_sp._A36_bc80__testmultiplegenomes.RAST.CDS.3816 and Psychrobacter_sp._A36_bc80__testmultiplegenomes.RAST.CDS.3814

10. Chorismate pyruvatemutase, EC 5.4.99.5
   Chorismate -> Prephenate  (cytosol_0)
   Genes: Psychrobacter_sp._A36_bc80__testmultiplegenomes.RAST.CDS.2419 or Psychrobacter_sp._A36_bc80__testmultiplegenomes.RAST.CDS.2419

11. Prephenate:NAD+ oxidoreductase(decarboxylating), EC 1.3.1.12
   NAD + Prephenate -> NADH + CO2 + p-hydroxyphenylpyruvate  (cytosol_0)
   Genes: (Psychrobacter_sp._A36_bc80__testmultiplegenomes.RAST.CDS.2421 or Psychrobacter_sp._A36_bc80__testmultiplegenomes.RAST.CDS.2422) or (Psychrobacter_sp._A36_bc80__testmultiplegenomes.RAST.CDS.2421 or Psychrobacter_sp._A36_bc80__testmultiplegenomes.RAST.CDS.2422)

12. Prephenate:NADP+ oxidoreductase(decarboxylating), EC 1.3.1.13
   NADP + Prephenate -> NADPH + CO2 + p-hydroxyphenylpyruvate  (cytosol_0)
   Genes: Psychrobacter_sp._A36_bc80__testmultiplegenomes.RAST.CDS.2421 or Psychrobacter_sp._A36_bc80__testmultiplegenomes.RAST.CDS.2422

13. prephenate hydro lyase decarboxylating phenylpyruvate forming, EC 4.2.1.51, 4.2.1.91
   H+ + Prephenate -> H2O + CO2 + Phenylpyruvate  (cytosol_0)
   Genes: Psychrobacter_sp._A36_bc80__testmultiplegenomes.RAST.CDS.2419 or Psychrobacter_sp._A36_bc80__testmultiplegenomes.RAST.CDS.2419

14. chorismate pyruvate lyase amino accepting anthranilate forming, EC 4.1.3.27
   NH3 + Chorismate -> H2O + Pyruvate + H+ + Anthranilate  (cytosol_0)
   Genes: (Psychrobacter_sp._A36_bc80__testmultiplegenomes.RAST.CDS.3912 or Psychrobacter_sp._A36_bc80__testmultiplegenomes.RAST.CDS.1658) and (Psychrobacter_sp._A36_bc80__testmultiplegenomes.RAST.CDS.1657 or Psychrobacter_sp._A36_bc80__testmultiplegenomes.RAST.CDS.2751 or Psychrobacter_sp._A36_bc80__testmultiplegenomes.RAST.CDS.1656)

15. Shikimate NADP plus 3 oxidoreductase, EC 1.1.1.25, 1.1.1.282
   NADP + Shikimate <-> NADPH + H+ + 3-Dehydroshikimate  (cytosol_0)
   Genes: Psychrobacter_sp._A36_bc80__testmultiplegenomes.RAST.CDS.411

16. Phosphoenolpyruvate D erythrose 4 phosphate C 1 carboxyvinyltransferase phosphate hydrolysing 2 carboxy 2 oxoethyl forming, EC 2.5.1.54, 4.1.2.15
   H2O + Phosphoenolpyruvate + D-Erythrose4-phosphate -> Phosphate + DAHP  (cytosol_0)
   Genes: Psychrobacter_sp._A36_bc80__testmultiplegenomes.RAST.CDS.2844

17. 2 Dehydro 3 deoxy D arabino heptonate 7 phosphate phosphate lyase cyclyzing, EC 4.2.3.4
   DAHP -> Phosphate + 5-Dehydroquinate  (cytosol_0)
   Genes: Psychrobacter_sp._A36_bc80__testmultiplegenomes.RAST.CDS.1299 or Psychrobacter_sp._A36_bc80__testmultiplegenomes.RAST.CDS.1300

18. 3-Dehydroquinate hydro-lyase, EC 4.2.1.10
   5-Dehydroquinate -> H2O + 3-Dehydroshikimate  (cytosol_0)
   Genes: Psychrobacter_sp._A36_bc80__testmultiplegenomes.RAST.CDS.2802

19. L-arogenate:NAD+ oxidoreductase, EC 1.3.1.43, 1.3.1.79
   NAD + Pretyrosine -> NADH + CO2 + L-Tyrosine  (cytosol_0)
   Genes: Psychrobacter_sp._A36_bc80__testmultiplegenomes.RAST.CDS.2422 or Psychrobacter_sp._A36_bc80__testmultiplegenomes.RAST.CDS.2421

Genes: Psychrobacter_sp._A36_bc80__testmultiplegenomes.RAST.CDS.3814, Psychrobacter_sp._A36_bc80__testmultiplegenomes.RAST.CDS.3816, Psychrobacter_sp._A36_bc80__testmultiplegenomes.RAST.CDS.1298, Psychrobacter_sp._A36_bc80__testmultiplegenomes.RAST.CDS.2421, Psychrobacter_sp._A36_bc80__testmultiplegenomes.RAST.CDS.2422, Psychrobacter_sp._A36_bc80__testmultiplegenomes.RAST.CDS.1299, Psychrobacter_sp._A36_bc80__testmultiplegenomes.RAST.CDS.1300, Psychrobacter_sp._A36_bc80__testmultiplegenomes.RAST.CDS.3912, Psychrobacter_sp._A36_bc80__testmultiplegenomes.RAST.CDS.1658, Psychrobacter_sp._A36_bc80__testmultiplegenomes.RAST.CDS.2751, Psychrobacter_sp._A36_bc80__testmultiplegenomes.RAST.CDS.1657, Psychrobacter_sp._A36_bc80__testmultiplegenomes.RAST.CDS.1656, Psychrobacter_sp._A36_bc80__testmultiplegenomes.RAST.CDS.2419, Psychrobacter_sp._A36_bc80__testmultiplegenomes.RAST.CDS.411, Psychrobacter_sp._A36_bc80__testmultiplegenomes.RAST.CDS.2036, Psychrobacter_sp._A36_bc80__testmultiplegenomes.RAST.CDS.3817, Psychrobacter_sp._A36_bc80__testmultiplegenomes.RAST.CDS.2753, Psychrobacter_sp._A36_bc80__testmultiplegenomes.RAST.CDS.2752, Psychrobacter_sp._A36_bc80__testmultiplegenomes.RAST.CDS.2802, Psychrobacter_sp._A36_bc80__testmultiplegenomes.RAST.CDS.2844, Psychrobacter_sp._A36_bc80__testmultiplegenomes.RAST.CDS.2754